Murein Biosynthesis in Corynebacterium glutamicum ATCC 13032
Subsystem of iCW773_fyc (ziyuanzu/PYF), a genome-scale metabolic model of Corynebacterium glutamicum ATCC 13032. It holds 8 reactions and 6 genes.
The model file names no subsystems; reactions are grouped by the subsystem or pathway that their identifiers have in BiGG, VMH, KEGG or MetaCyc, so a group may be only a fragment of its pathway.

1. murein crosslinking transpeptidase 1A:(A2pm->D_ala) (MCTP1App)
   two linked disacharide pentapeptide murein units (uncrosslinked, middle of chain) -> D_Alanine + Two disacharide linked murein units, pentapeptide crosslinked tetrapeptide (A2pm->D-ala) (middle of chain)  (cytosol)
   Genes: cg3313 Closed in the default model.

2. murein crosslinking transpeptidase 1B:(A2pm->A2pm) (MCTP1Bpp)
   two linked disacharide pentapeptide murein units (uncrosslinked, middle of chain) -> D AlanyL D alanine + Two disacharide linked murein units, pentapeptide corsslinked tripeptide (A2pm->A2pm) (middle of chain)  (cytosol)
   Genes: cg3313 Closed in the default model.

3. murein crosslinking transpeptidase 1A:(A2pm->D_ala) (MCTP2App)
   Three linked disacharide pentapeptide murein units (uncrosslinked, middle of chain) -> 2 D_Alanine + Three disacharide linked murein units (pentapeptide crosslinked tetrapeptide (A2pm->D-ala) tetrapeptide corsslinked tetrapeptide (A2pm->D-ala)) (middle of chain)  (cytosol)
   Genes: cg3313 Closed in the default model.

4. murein D,D_carboxypeptidase (murein5p5p) (MDDCP3pp), EC 3.4.16.4
   H2O + two linked disacharide pentapeptide murein units (uncrosslinked, middle of chain) -> D_Alanine + two linked disacharide pentapeptide and tetrapeptide murein units (uncrosslinked, middle of chain)  (cytosol)
   Genes: cg0782 and cg2987 Closed in the default model.

5. murein D,D_carboxypeptidase (murein5p4p) (MDDCP4pp), EC 3.4.16.4
   H2O + two linked disacharide pentapeptide and tetrapeptide murein units (uncrosslinked, middle of chain) -> D_Alanine + two linked disacharide tetrapeptide murein units (uncrosslinked, middle of chain)  (cytosol)
   Genes: cg0782 and cg2987 Closed in the default model.

6. murein D,D_carboxypeptidase (murein5p3p) (MDDCP5pp), EC 3.4.16.4
   H2O + two linked disacharide pentapeptide and tripeptide murein units (uncrosslinked, middle of chain) -> D_Alanine + two linked disacharide tetrapeptide and tripeptide murein units (uncrosslinked, middle of chain)  (cytosol)
   Genes: cg0782 and cg2987 Closed in the default model.

7. murein polymerizing transglycosylase (MPTG)
   2 UndecaprenyL diphospho-N-acetylmuramoyL (N-acetylglucosamine) L ala D glu Meso-2,6 DiaminopimeloyL D ala D ala [cytosol] -> 2 H+ [cytosol] + two linked disacharide pentapeptide murein units (uncrosslinked, middle of chain) [extracellular space] + 2 Undecaprenyl diphosphate [cytosol]
   Genes: cg3313 or cg0394 or cg0396 or cg0419 Closed in the default model.

8. murein polymerizing transglycosylase 2 (three linked units) (MPTG2)
   two linked disacharide pentapeptide murein units (uncrosslinked, middle of chain) [extracellular space] + UndecaprenyL diphospho-N-acetylmuramoyL (N-acetylglucosamine) L ala D glu Meso-2,6 DiaminopimeloyL D ala D ala [cytosol] -> H+ [cytosol] + Three linked disacharide pentapeptide murein units (uncrosslinked, middle of chain) [extracellular space] + Undecaprenyl diphosphate [cytosol]
   Genes: cg3313 or cg0394 or cg0396 or cg0419 Closed in the default model.

Genes: cg3313, cg0782, cg2987, cg0394, cg0396, cg0419